# Biosynthesis of nucleotide sugars - Aceticella autotrophica
KEGG pathway aaut01250
Organism: Aceticella autotrophica (Prokaryotes > Bacteria > Clostridia > Aceticella)
Genes are placed on KEGG's reference pathway by orthology. The organism may not use every step.
Only part of this genome's gene assignments is listed here.
Class: Pathway map

UDP-MurNAc biosynthesis, Fru-6P => UDP-MurNAc (module M00995, complete in this genome)
(1) D-Fructose 6-phosphate => D-Glucosamine 6-phosphate. L-Glutamine + D-Fructose 6-phosphate <=> L-Glutamate + D-Glucosamine 6-phosphate (R00768, EC 2.6.1.16). Catalysed by glutamine---fructose-6-phosphate transaminase (isomerizing): glmS (ACETAC_10400).
(2) D-Glucosamine 6-phosphate => alpha-D-Glucosamine 1-phosphate. alpha-D-Glucosamine 1-phosphate <=> D-Glucosamine 6-phosphate (R02060, EC 5.4.2.10). Catalysed by phosphoglucosamine mutase: ACETAC_10405.
(3) alpha-D-Glucosamine 1-phosphate => N-Acetyl-alpha-D-glucosamine 1-phosphate. Acetyl-CoA + alpha-D-Glucosamine 1-phosphate <=> CoA + N-Acetyl-alpha-D-glucosamine 1-phosphate (R05332, EC 2.3.1.157). Catalysed by bifunctional UDP-N-acetylglucosamine pyrophosphorylase / glucosamine-1-phosphate N-acetyltransferase: glmU (ACETAC_00600).
(4) N-Acetyl-alpha-D-glucosamine 1-phosphate => UDP-N-acetyl-alpha-D-glucosamine. UTP + N-Acetyl-alpha-D-glucosamine 1-phosphate <=> Diphosphate + UDP-N-acetyl-alpha-D-glucosamine (R00416, EC 2.7.7.23). Catalysed by bifunctional UDP-N-acetylglucosamine pyrophosphorylase / glucosamine-1-phosphate N-acetyltransferase: glmU.
(5) UDP-N-acetyl-alpha-D-glucosamine => UDP-N-acetyl-3-(1-carboxyvinyl)-D-glucosamine. Phosphoenolpyruvate + UDP-N-acetyl-alpha-D-glucosamine <=> UDP-N-acetyl-3-(1-carboxyvinyl)-D-glucosamine + Orthophosphate (R00660, EC 2.5.1.7). Catalysed by UDP-N-acetylglucosamine 1-carboxyvinyltransferase: murA (ACETAC_03320), murA (ACETAC_09200), ACETAC_09430.
(6) UDP-N-acetyl-3-(1-carboxyvinyl)-D-glucosamine => UDP-N-acetylmuramate. UDP-N-acetylmuramate + NAD+ <=> UDP-N-acetyl-3-(1-carboxyvinyl)-D-glucosamine + NADH + H+ (R03191, EC 1.3.1.98). Catalysed by UDP-N-acetylmuramate dehydrogenase: murB (ACETAC_08875). Alternatively: UDP-N-acetylmuramate + NADP+ <=> UDP-N-acetyl-3-(1-carboxyvinyl)-D-glucosamine + NADPH + H+ (R03192, EC 1.3.1.98). Catalysed by UDP-N-acetylmuramate dehydrogenase: murB.

dTDP-L-Rha biosynthesis, Glc-1P => dTDP-L-Rha (module M00793, complete in this genome)
(1) D-Glucose 1-phosphate => dTDP-glucose. dTTP + D-Glucose 1-phosphate <=> Diphosphate + dTDP-glucose (R02328, EC 2.7.7.24). Catalysed by glucose-1-phosphate thymidylyltransferase: rfbA (ACETAC_02415).
(2) dTDP-glucose => dTDP-4-oxo-6-deoxy-D-glucose. dTDP-glucose <=> dTDP-4-oxo-6-deoxy-D-glucose + H2O (R06513, EC 4.2.1.46). Catalysed by dTDP-glucose 4,6-dehydratase: rfbB (ACETAC_02410).
(3) dTDP-4-oxo-6-deoxy-D-glucose <=> dTDP-4-dehydro-beta-L-rhamnose (R06514, EC 5.1.3.13). Catalysed by dTDP-4-dehydrorhamnose 3,5-epimerase: rfbC (ACETAC_02425).
(4) dTDP-4-dehydro-beta-L-rhamnose => dTDP-L-rhamnose. dTDP-L-rhamnose + NADP+ <=> dTDP-4-dehydro-beta-L-rhamnose + NADPH + H+ (R02777, EC 1.1.1.133). Catalysed by dTDP-4-dehydrorhamnose reductase: rfbD (ACETAC_02420).

UDP-Glc biosynthesis, Glc => UDP-Glc (module M00549, complete in this genome)
(1) alpha-D-Glucose => alpha-D-Glucose 6-phosphate. ATP + alpha-D-Glucose <=> ADP + alpha-D-Glucose 6-phosphate (R01786, EC 2.7.1.2). Catalysed by glucokinase: ACETAC_09365.
(2) alpha-D-Glucose 6-phosphate => D-Glucose 1-phosphate. D-Glucose 1-phosphate <=> alpha-D-Glucose 6-phosphate (R00959, EC 5.4.2.2). Catalysed by phosphoglucomutase: ACETAC_05405; phosphomannomutase / phosphoglucomutase: ACETAC_03805.
(3) D-Glucose 1-phosphate => UDP-glucose. UTP + D-Glucose 1-phosphate <=> Diphosphate + UDP-glucose (R00289, EC 2.7.7.9). Catalysed by UTP--glucose-1-phosphate uridylyltransferase: galU (ACETAC_03810).

GDP-Man biosynthesis, Fru-6P => GDP-Man (module M01000, complete in this genome)
(1) D-Fructose 6-phosphate <=> D-Mannose 6-phosphate. D-Mannose 6-phosphate <=> D-Fructose 6-phosphate (R00772, EC 5.3.1.8). Catalysed by mannose-6-phosphate isomerase: ACETAC_02695.
(2) D-Mannose 6-phosphate <=> D-Mannose 1-phosphate (R01818, EC 5.4.2.8). Catalysed by phosphomannomutase / phosphoglucomutase: ACETAC_03805; mannose-1-phosphate guanylyltransferase / phosphomannomutase: ACETAC_07910.
(3) D-Mannose 1-phosphate => GDP-mannose. GTP + D-Mannose 1-phosphate <=> Diphosphate + GDP-mannose (R00885, EC 2.7.7.13). Catalysed by mannose-1-phosphate guanylyltransferase: ACETAC_11015; mannose-1-phosphate guanylyltransferase / phosphomannomutase: ACETAC_07910.

Further reactions
UDP-glucose => UDP-glucuronate. UDP-glucose + H2O + 2 NAD+ <=> UDP-glucuronate + 2 NADH + 2 H+ (R00286, EC 1.1.1.22). Catalysed by UDPglucose 6-dehydrogenase: ACETAC_08390.
UDP-N-acetyl-alpha-D-glucosamine <=> UDP-N-acetyl-D-mannosamine (R00420, EC 5.1.3.14). Catalysed by UDP-N-acetylglucosamine 2-epimerase (non-hydrolysing): wecB (ACETAC_09210).
UDP-glucose <=> UDP-alpha-D-galactose (R00291, EC 5.1.3.2). Catalysed by UDP-glucose 4-epimerase: galE (ACETAC_04590).
D-Glucose 1-phosphate => ADP-glucose. ATP + D-Glucose 1-phosphate <=> Diphosphate + ADP-glucose (R00948, EC 2.7.7.27). Catalysed by glucose-1-phosphate adenylyltransferase: ACETAC_02045, glgD (ACETAC_02050).
alpha-D-Glucose 6-phosphate <=> D-Fructose 6-phosphate (R13199, EC 5.3.1.9). Catalysed by glucose-6-phosphate isomerase: ACETAC_04395.

Modules complete in this genome
UDP-Glc biosynthesis, Glc => UDP-Glc (M00549)
dTDP-L-Rha biosynthesis, Glc-1P => dTDP-L-Rha (M00793)
UDP-GlcNAc biosynthesis, prokaryotes, Fru-6P => UDP-GlcNAc (M00909)
UDP-MurNAc biosynthesis, Fru-6P => UDP-MurNAc (M00995)
GDP-Man biosynthesis, Fru-6P => GDP-Man (M01000)
